Amino sugar and nucleotide sugar metabolism in an organism or community that the file does not name
Subsystem of iCTH669 (jonathanrsr/ChE-411-Project), a genome-scale metabolic model of an organism or community that the file does not name. It holds 6 reactions and 7 genes.
The model file names no subsystems; reactions are grouped by the subsystem or pathway that their identifiers have in BiGG, VMH, KEGG or MetaCyc, so a group may be only a fragment of its pathway.

reaction | equation | compartment | EC | gene rule | PMID
UDP-glucuronate 5-epimerase | UDPglucuronate_c ⇌ UDP-L-iduronate | cytosol | 5.1.3.12 | GenBank_NAD__dependent_epimerase/dehydratase_Clo1313_1999 or GenBank_NAD__dependent_epimerase/dehydratase_Clo1313_0892 | -
CTP:N-glycoloylneuraminate cytidylyltransferase | NeuNGc + CTP_c → CMP-NeuNGc + PPi_c | cytosol | 2.7.7.43 | GenBank_acylneuraminate_cytidylyltransferase_Clo1313_0228 | -
UTP:N-acetyl-alpha-D-glucosamine-1-phosphate uridylyltransferase | N Acetyl D glucosamine1 phosphate c + UTP_c + H plus c → PPi_c + UDP N acetylglucosamine c | cytosol | 2.7.7.23 | GenBank_UDP__N__acetylglucosamine_pyrophosphorylase_Clo1313_0217 | -
UDP-N-acetylmuramate:NAD+ oxidoreductase | H plus c + NADH_c + UDP N acetylglucosamine enolpyruvate c → NAD_c + UDP MurNAc c | cytosol | 1.1.1.158 | GenBank_UDP__N__acetylenolpyruvoylglucosamine_reductase_Clo1313_2119 | -
UDP-N-acetyl-D-galactosamine dehydrogenase | H2O_c + 2 NAD_c + UDP N acetyl D galactosamine c ⇌ 3 H plus c + 2 NADH_c + UDP N acetyl D galactosaminuronic acid c | cytosol | 1.1.1.- | GenBank_nucleotide_sugar_dehydrogenase_Clo1313_3003 | -
CDP 4 dehydro 6 deoxyglucose reductase (NADP) | CDP 4 dehydro 6 deoxy D glucose c + H plus c + NADPH_c → CDP 4 dehydro 3 6 dideoxy D glucose c + H2O_c + NADP_c | cytosol | 1.17.1.1 | GenBank_DegT/DnrJ/EryC1/StrS_aminotransferase_Clo1313_0145 | -

Genes: GenBank_UDP__N__acetylglucosamine_pyrophosphorylase_Clo1313_0217, GenBank_NAD__dependent_epimerase/dehydratase_Clo1313_1999, GenBank_NAD__dependent_epimerase/dehydratase_Clo1313_0892, GenBank_UDP__N__acetylenolpyruvoylglucosamine_reductase_Clo1313_2119, GenBank_DegT/DnrJ/EryC1/StrS_aminotransferase_Clo1313_0145, GenBank_acylneuraminate_cytidylyltransferase_Clo1313_0228, GenBank_nucleotide_sugar_dehydrogenase_Clo1313_3003